A KEGG organism pathway
Organism: Buchnera aphidicola Sg (Schizaphis graminum) (Prokaryotes > Bacteria > Enterobacteria > Buchnera)
Genes are placed on KEGG's reference pathway by orthology. The organism may not use every step.

[Reaction sequence 1 (genes listed for only part of it)]
Step 1: D-Glyceraldehyde 3-phosphate + Pyruvate <=> 1-Deoxy-D-xylulose 5-phosphate. Pyruvate + D-Glyceraldehyde 3-phosphate <=> 1-Deoxy-D-xylulose 5-phosphate + CO2 (R05636, EC 2.2.1.7). Catalysed by 1-deoxy-D-xylulose-5-phosphate synthase: dxs (BUsg_448).
Step 2: 1-Deoxy-D-xylulose 5-phosphate => 2-C-Methyl-D-erythritol 4-phosphate. 2-C-Methyl-D-erythritol 4-phosphate + NADP+ <=> 1-Deoxy-D-xylulose 5-phosphate + NADPH + H+ (R05688, EC 1.1.1.267). Catalysed by 1-deoxy-D-xylulose-5-phosphate reductoisomerase: dxr (BUsg_229).
Step 3: 2-C-Methyl-D-erythritol 4-phosphate => 4-(Cytidine 5'-diphospho)-2-C-methyl-D-erythritol. 2-C-Methyl-D-erythritol 4-phosphate + CTP <=> 4-(Cytidine 5'-diphospho)-2-C-methyl-D-erythritol + Diphosphate (R05633, EC 2.7.7.60). Catalysed by 2-C-methyl-D-erythritol 4-phosphate cytidylyltransferase: ygbP (BUsg_405).
Step 4: 4-(Cytidine 5'-diphospho)-2-C-methyl-D-erythritol => 2-Phospho-4-(cytidine 5'-diphospho)-2-C-methyl-D-erythritol. 4-(Cytidine 5'-diphospho)-2-C-methyl-D-erythritol + ATP <=> 2-Phospho-4-(cytidine 5'-diphospho)-2-C-methyl-D-erythritol + ADP (R05634, EC 2.7.1.148). Catalysed by 4-diphosphocytidyl-2-C-methyl-D-erythritol kinase: ipk (BUsg_164).
Step 5: 2-Phospho-4-(cytidine 5'-diphospho)-2-C-methyl-D-erythritol => 2-C-Methyl-D-erythritol 2,4-cyclodiphosphate. 2-Phospho-4-(cytidine 5'-diphospho)-2-C-methyl-D-erythritol <=> 2-C-Methyl-D-erythritol 2,4-cyclodiphosphate + CMP (R05637, EC 4.6.1.12). Catalysed by 2-C-methyl-D-erythritol 2,4-cyclodiphosphate synthase: ygbB (BUsg_404).
Step 6: 2-C-Methyl-D-erythritol 2,4-cyclodiphosphate => 1-Hydroxy-2-methyl-2-butenyl 4-diphosphate. 2-C-Methyl-D-erythritol 2,4-cyclodiphosphate + 2 Reduced ferredoxin <=> 1-Hydroxy-2-methyl-2-butenyl 4-diphosphate + H2O + 2 Oxidized ferredoxin (R08689, EC 1.17.7.1). Catalysed by (E)-4-hydroxy-3-methylbut-2-enyl-diphosphate synthase: gcpE (BUsg_276). Alternatively: 1-Hydroxy-2-methyl-2-butenyl 4-diphosphate + H2O + Oxidized flavodoxin <=> 2-C-Methyl-D-erythritol 2,4-cyclodiphosphate + Reduced flavodoxin (R10859, EC 1.17.7.3). Catalysed by (E)-4-hydroxy-3-methylbut-2-enyl-diphosphate synthase: gcpE.
Step 7: 1-Hydroxy-2-methyl-2-butenyl 4-diphosphate => Isopentenyl diphosphate. 1-Hydroxy-2-methyl-2-butenyl 4-diphosphate + 2 Reduced ferredoxin + 2 H+ <=> Isopentenyl diphosphate + 2 Oxidized ferredoxin + H2O (R05884, EC 1.17.7.4). Catalysed by 4-hydroxy-3-methylbut-2-en-1-yl diphosphate reductase: lytB (BUsg_140).
Step 8: Isopentenyl diphosphate <=> Dimethylallyl diphosphate. Reaction R01123. No gene is listed for this step.

[Reaction sequence 2 (genes listed for only part of it)]
Step 1: Dimethylallyl diphosphate + Isopentenyl diphosphate => Geranyl diphosphate. Dimethylallyl diphosphate + Isopentenyl diphosphate <=> Diphosphate + Geranyl diphosphate (R01658, EC 2.5.1.1). Catalysed by farnesyl diphosphate synthase: ispA (BUsg_449).
Step 2: Geranyl diphosphate + Isopentenyl diphosphate => trans,trans-Farnesyl diphosphate. Geranyl diphosphate + Isopentenyl diphosphate <=> Diphosphate + trans,trans-Farnesyl diphosphate (R02003, EC 2.5.1.10). Catalysed by farnesyl diphosphate synthase: ispA.
Step 3: trans,trans-Farnesyl diphosphate + Isopentenyl diphosphate => Geranylgeranyl diphosphate. Reaction R02061. No gene is listed for this step.

[Further reactions]
1-Hydroxy-2-methyl-2-butenyl 4-diphosphate => Dimethylallyl diphosphate. Dimethylallyl diphosphate + 2 Oxidized ferredoxin + H2O <=> 1-Hydroxy-2-methyl-2-butenyl 4-diphosphate + 2 Reduced ferredoxin + 2 H+ (R08210, EC 1.17.7.4). Catalysed by 4-hydroxy-3-methylbut-2-en-1-yl diphosphate reductase: lytB.
trans,trans-Farnesyl diphosphate => di-trans,poly-cis-Undecaprenyl diphosphate. trans,trans-Farnesyl diphosphate + 8 Isopentenyl diphosphate <=> di-trans,poly-cis-Undecaprenyl diphosphate + 8 Diphosphate (R06447, EC 2.5.1.31). Catalysed by undecaprenyl diphosphate synthase: uppS (BUsg_230).

[Compounds on the reference map, across all species]
Pyruvate; Acetyl-CoA; D-Glyceraldehyde 3-phosphate; Isopentenyl diphosphate; Dimethylallyl diphosphate; Acetoacetyl-CoA; Geranyl diphosphate; Geranylgeranyl diphosphate; (S)-3-Hydroxy-3-methylglutaryl-CoA; (R)-Mevalonate; trans,trans-Farnesyl diphosphate; Dolichyl diphosphate; (R)-5-Phosphomevalonate; (2E,6E)-Farnesol; (R)-5-Diphosphomevalonate; all-trans-Hexaprenyl diphosphate; cis-1,4-Polyisoprene; 2-trans,6-trans-Farnesal; all-trans-Nonaprenyl diphosphate; all-trans-Octaprenyl diphosphate; all-trans-Heptaprenyl diphosphate; Protein C-terminal S-farnesyl-L-cysteine; di-trans,poly-cis-Undecaprenyl diphosphate; Protein C-terminal S-farnesyl-L-cysteine methyl ester; Phytyl diphosphate; ditrans,polycis-Polyprenyl diphosphate; 2-C-Methyl-D-erythritol 4-phosphate; 4-(Cytidine 5'-diphospho)-2-C-methyl-D-erythritol; 2-Phospho-4-(cytidine 5'-diphospho)-2-C-methyl-D-erythritol; 1-Deoxy-D-xylulose 5-phosphate; 2-C-Methyl-D-erythritol 2,4-cyclodiphosphate; 1-Hydroxy-2-methyl-2-butenyl 4-diphosphate; Isoprene; 2-cis,6-trans-Farnesyl diphosphate; all-trans-Decaprenyl diphosphate; trans,octacis-Decaprenyl diphosphate; Farnesylcysteine; 2-cis,6-cis-Farnesyl diphosphate; tritrans,heptacis-Undecaprenyl diphosphate; trans,polycis-Polyprenyl diphosphate; S-Farnesyl protein; trans,trans-Farnesyl phosphate; Isopentenyl phosphate; (R)-Mevalonate 3-phosphate; (R)-Mevalonate 3,5-bisphosphate

The pathway described above: Terpenoid backbone biosynthesis - Buchnera aphidicola Sg (Schizaphis graminum)
KEGG pathway bas00900
Class: Metabolism > Metabolism of terpenoids and polyketides

Terpenoids, also known as isoprenoids, are a large class of natural products consisting of isoprene (C5) units. There are two biosynthetic pathways, the mevalonate pathway and the non-mevalonate pathway or the MEP/DOXP pathway, for the terpenoid building blocks: isopentenyl diphosphate (IPP) and dimethylallyl diphosphate (DMAPP). The action of prenyltransferases then generates higher-order building blocks: geranyl diphosphate (GPP), farsenyl diphosphate (FPP), and geranylgeranyl diphosphate (GGPP), which are the precursors of monoterpenoids (C10), sesquiterpenoids (C15), and diterpenoids (C20), respectively. Condensation of these building blocks gives rise to the precursors of sterols (C30) and carotenoids (C40). The MEP/DOXP pathway is absent in higher animals and fungi, but in green plants the MEP/DOXP and mevalonate pathways co-exist in separate cellular compartments. The MEP/DOXP pathway, operating in the plastids, is responsible for the formation of essential oil monoterpenes and linalyl acetate, some sesquiterpenes, diterpenes, and carotenoids and phytol. The mevalonate pathway, operating in the cytosol, gives rise to triterpenes, sterols, and most sesquiterpenes.
